pentose phosphate pathway (partial) in an organism or community that the file does not name
Subsystem of PlantCoreMetabolism v1.3.0 (ljs1002/Cannell-et-al-Marchantia-carbon-conversion-efficiency), a genome-scale metabolic model of an organism or community that the file does not name. It holds 4 reactions.

reaction | equation | compartment | EC | gene rule | PMID
RIBULP3EPIM_RXN_p: RIBULP3EPIM-RXN:ribulose phosphate 3-epimerase | RIBULOSE-5P <=> XYLULOSE-5-PHOSPHATE | plastid | 5.1.3.1 | - | -
1TRANSKETO_RXN_p: 1TRANSKETO-RXN:Transketolase | Glyceraldehyde3-phosphate + D-SEDOHEPTULOSE-7-P <=> XYLULOSE-5-PHOSPHATE + RIBOSE_5P | plastid | 2.2.1.1 | - | -
2TRANSKETO_RXN_p: 2TRANSKETO-RXN:Transketolase | XYLULOSE-5-PHOSPHATE + ERYTHROSE-4P <=> Glyceraldehyde3-phosphate + FRUCTOSE-6P | plastid | 2.2.1.1 | - | -
RIBULP3EPIM_RXN_c: RIBULP3EPIM-RXN:ribulose phosphate 3-epimerase | RIBULOSE-5P <=> XYLULOSE-5-PHOSPHATE | cytoplasm | 5.1.3.1 | - | -